pyrimidine deoxyribonucleotides de novo biosynthesis III in an organism or community that the file does not name
Subsystem of Generated by homology with MetaCyc database (JunGeng/Microbiota-D3), a genome-scale metabolic model of an organism or community that the file does not name. It holds 3 reactions and 2 genes.

reaction | equation | compartment | EC | gene rule | PMID
dUTP diphosphatase;dUTP pyrophosphohydrolase;deoxyuridine 5'-triphosphate nucleotidohydrolase;deoxyuridine triphosphatase | dUTP + H2O => dUMP + diphosphate + H+ | system | 3.6.1.23, 3.6.1.9 | WP_012740766.1 | -
dTDP kinase | ATP + dTDP => ADP + dTTP | system | 2.7.4.6 | WP_012738593.1 | -
dCDP kinase | ATP + dCDP => ADP + dCTP | system | 2.7.4.6 | WP_012738593.1 | -